Degradation of aromatic compounds - Wolbachia pipientis
KEGG pathway wpp01220
Organism: Wolbachia pipientis (Prokaryotes > Bacteria > Alphaproteobacteria > Wolbachia)
Projected from a reference pathway through KEGG orthologs, so not all of it need apply to this organism.
Class: Pathway map

Reactions:
Phenol => 4-Hydroxybenzoate. 4-Hydroxybenzoate <=> Phenol + CO2 (R01238, EC 4.1.1.61). Catalysed by flavin prenyltransferase: DEJ70_00745.
